glucosylglycerol biosynthesis in an organism or community that the file does not name
Subsystem of MGYG000314960.gff (ParkinsonLab/ChickenGIT_modeling), a genome-scale metabolic model of an organism or community that the file does not name. It holds 5 reactions and 1 gene.

1. alpha-D-Glucose 1-phosphate 1,6-phosphomutase, EC 5.4.2.2, 2.7.5.1
   Glucose-1-phosphate <=> D-glucose-6-phosphate  (cytosol)
   Genes: MGYG000314960_13_7391_6063

2. D-Ribose 1,5-phosphomutase, EC 5.4.2.2, 2.7.5.1
   Ribose 1-phosphate <=> ribose-5-phosphate  (cytosol)
   Genes: MGYG000314960_13_7391_6063

3. alpha-D-Hexose 1-phosphate 1,6-phosphomutase, EC 5.4.2.2, 2.7.5.1
   alpha-D-Hexose 1-phosphate <=> alpha-D-Hexose 6-phosphate  (cytosol)
   Genes: MGYG000314960_13_7391_6063

4. alpha-D-glucose 1,6-phosphomutase, EC 5.4.2.2, 2.7.5.1
   Glucose-1-phosphate <=> beta-D-Glucose 6-phosphate  (cytosol)
   Genes: MGYG000314960_13_7391_6063

5. D-Ribose 1,5-phosphomutase, EC 5.4.2.2, 2.7.5.1
   Ribose 1-phosphate <=> alpha-D-Ribose 5-phosphate  (cytosol)
   Genes: MGYG000314960_13_7391_6063